Treponema_bryantii_NK4A124_[TrebryNK4A124_FD] (thh32/MiMiC2): seleno-amino acid detoxification and volatilization III
Organism: Treponema bryantii NK4A124
4 reactions and 2 genes.

- H2O + L-Methionine → NH3 + MTTL + 2-Oxobutyrate in the cytosol. L-methionine methanethiol-lyase (deaminating;2-oxobutanoate-forming) (EC 4.4.1.11), encoded by scaffold00004_261144_259882 or scaffold00008_64523_63450.
- H2O + Selenomethionine ⇌ NH3 + 2-Oxobutyrate + Methaneselenol in the cytosol. Selenomethionine methanethiol-lyase (deaminating) (EC 4.4.1.1, 4.2.1.15), encoded by scaffold00004_261144_259882 or scaffold00008_64523_63450.
- L-Methionine ⇌ MTTL + 2-Aminobut-2-enoate in the cytosol. L-methionine methanethiol-lyase (EC 4.4.1.11), encoded by scaffold00004_261144_259882 or scaffold00008_64523_63450.
- H2O + 2-Aminobut-2-enoate → NH3 + 2-Oxobutyrate in the cytosol. 2-Aminobut-2-enoate aminohydrolase (spontaneous) (EC 4.4.1.1, 4.2.1.15), encoded by scaffold00004_261144_259882 or scaffold00008_64523_63450.